C5-Branched dibasic acid metabolism in Bacillus amyloliquefaciens Y2
Subsystem of Path2Models BMID000000142839, a genome-scale metabolic model of Bacillus amyloliquefaciens Y2. It holds 6 reactions and 9 genes.
The model assigns no subsystems; reactions are grouped by the KEGG pathway of their KEGG reaction, so a group may be only a fragment of its pathway. Arrows are two-way because the pipeline did not curate directions.

1. R03898, EC 4.2.1.35
   H2O + citraconate(2-) <-> D-erythro-3-methylmalate(2-)  (intracellular)
   Genes: MUS_3091 or MUS_3092

2. (2R,3S)-3-methylmalate:NAD+ oxidoreductase, EC 1.1.1.85, 1.1.1.n5
   NADH(2-) + CO(2) + 2-oxobutanoate <-> D-erythro-3-methylmalate(2-) + NAD(+)  (intracellular)
   Genes: MUS_3093

3. (R)-2-Methylmalate hydro-lyase, EC 4.2.1.35
   H2O + citraconate(2-) <-> D-citramalate(2-)  (intracellular)
   Genes: MUS_3091 or MUS_3092

4. pyruvate:pyruvate acetaldehydetransferase (decarboxylating), EC 2.2.1.6, 4.1.3.18
   H(+) + 2 pyruvate <-> CO(2) + 2-acetyllactate  (intracellular)
   Genes: MUS_3096 or MUS_3097 or MUS_3952

5. 2-Acetolactate carboxy-lyase, EC 4.1.1.5
   H(+) + 2-acetyllactate <-> CO(2) + (R)-acetoin  (intracellular)
   Genes: MUS_3951

6. Itaconate:CoA ligase (ADP-forming), EC 6.2.1.5
   CoA + itaconate(2-) + ATP <-> itaconyl-CoA(5-) + ADP + phosphate  (intracellular)
   Genes: MUS_1760 or MUS_1761